Reactions with no subsystem in an organism or community that the file does not name (part 1 of 2)
Subsystem of Model Exported from COBRA Toolbox (emilpaulitz/PCM), a genome-scale metabolic model of an organism or community that the file does not name. It holds 109 reactions and 376 genes.

1. glutathione:NAD+ oxidoreductase, EC 1.8.1.7
   NAD+ + 2 Glutathione <-> NADH + H+, proton + Glutathione disulfide  (chloroplast)
   Genes: CFC21_011638 or CFC21_051030 or lcl_CM022222.1_prot_1431

2. GTP:pyruvate 2-O-phosphotransferase, EC 2.7.1.40
   Guanosine diphosphate + Phosphoenolpyruvate + H+, proton -> Pyruvate + Guanosine triphosphate  (chloroplast)
   Genes: (At1g32440 and (lcl_CM022214.1_prot_KAF7001001.1_2936 or lcl_CM022215.1_prot_KAF7008410.1_3183 or lcl_CM022216.1_prot_KAF7015677.1_2983)) or ((lcl_CM022214.1_prot_KAF7001001.1_2936 or lcl_CM022215.1_prot_KAF7008410.1_3183 or lcl_CM022216.1_prot_KAF7015677.1_2983) and (lcl_CM022217.1_prot_KAF7023061.1_3115 or lcl_CM022217.1_prot_KAF7023062.1_3116 or lcl_CM022218.1_prot_KAF7030010.1_3530 or lcl_CM022218.1_prot_KAF7030011.1_3529 or lcl_CM022218.1_prot_KAF7030012.1_3531 or lcl_CM022218.1_prot_KAF7030014.1_3534 or lcl_CM022218.1_prot_KAF7030015.1_3533 or lcl_CM022218.1_prot_KAF7030016.1_3535 or lcl_CM022219.1_prot_KAF7037085.1_3099 or lcl_CM022219.1_prot_KAF7037086.1_3100))

3. pyruvate:[dihydrolipoyllysine-residue acetyltransferase]-lipoyllysine 2-oxidoreductase (decarboxylating, acceptor-acetylating), EC 1.2.4.1
   Pyruvate + H+, proton + Enzyme N6-(lipoyl)lysine -> CO2, carbon dioxide + (R)-N6-(S8-acetyldihydrolipoyl)-L-lysine residue  (chloroplast)
   Genes: CFC21_014395 or CFC21_027067 or CFC21_064052 or CFC21_067522 or CFC21_069765 or CFC21_073379 or CFC21_075766 or lcl_CM022214.1_prot_KAF6998261.1_120 or lcl_CM022216.1_prot_KAF7012923.1_136 or lcl_CM022223.1_prot_KAF7056668.1_351 or lcl_CM022223.1_prot_KAF7060760.1_4550 or lcl_CM022224.1_prot_KAF7063240.1_370 or lcl_CM022224.1_prot_KAF7067490.1_4760 or lcl_CM022225.1_prot_KAF7070228.1_497 or lcl_CM022225.1_prot_KAF7070229.1_496

4. formate:NADP+ oxidoreductase, EC 1.17.1.10
   NADP+ + Formate <-> NADPH + CO2, carbon dioxide  (chloroplast)
   Genes: lcl_CM022218.1_prot_KAF7030387.1_3928 or lcl_CM022219.1_prot_KAF7037453.1_3476 or lcl_CM022219.1_prot_KAF7037454.1_3477
   Note: Evidence and GPR from Uniprot or BRENDA

5. 2-Acetolactate pyruvate-lyase (carboxylating), EC 2.2.1.6
   ThPP, Thiamine pyrophosphate + 2-Acetolactate <-> Pyruvate + 2-(alpha-Hydroxyethyl)thiamine diphosphate  (chloroplast)
   Genes: CFC21_084286 or CFC21_089060 or CFC21_093487

6. (S)-2-Aceto-2-hydroxybutanoate pyruvate-lyase (carboxylating), EC 2.2.1.6
   H+, proton + 2-Oxobutanoate + 2-(alpha-Hydroxyethyl)thiamine diphosphate <-> ThPP, Thiamine pyrophosphate + (S)-2-Aceto-2-hydroxybutanoate  (chloroplast)
   Genes: CFC21_084286 or CFC21_089060 or CFC21_093487

7. CTP:pyruvate 2-O-phosphotransferase, EC 2.7.1.40
   Phosphoenolpyruvate + H+, proton + CDP -> Pyruvate + Cytidine triphosphate  (chloroplast)
   Genes: (At1g32440 and (lcl_CM022214.1_prot_KAF7001001.1_2936 or lcl_CM022215.1_prot_KAF7008410.1_3183 or lcl_CM022216.1_prot_KAF7015677.1_2983)) or ((lcl_CM022214.1_prot_KAF7001001.1_2936 or lcl_CM022215.1_prot_KAF7008410.1_3183 or lcl_CM022216.1_prot_KAF7015677.1_2983) and (lcl_CM022217.1_prot_KAF7023061.1_3115 or lcl_CM022217.1_prot_KAF7023062.1_3116 or lcl_CM022218.1_prot_KAF7030010.1_3530 or lcl_CM022218.1_prot_KAF7030011.1_3529 or lcl_CM022218.1_prot_KAF7030012.1_3531 or lcl_CM022218.1_prot_KAF7030014.1_3534 or lcl_CM022218.1_prot_KAF7030015.1_3533 or lcl_CM022218.1_prot_KAF7030016.1_3535 or lcl_CM022219.1_prot_KAF7037085.1_3099 or lcl_CM022219.1_prot_KAF7037086.1_3100))

8. CTP:D-fructose-6-phosphate 1-phosphotransferase, EC 2.7.1.11
   Cytidine triphosphate + H+, proton + D-Fructose 6-phosphate -> CDP + Fructose 1,6-bisphosphate  (chloroplast)
   Genes: CFC21_064688 or CFC21_076456 or CFC21_076458 or CFC21_077806 or CFC21_087828 or CFC21_107203 or CFC21_107208

9. UTP:pyruvate 2-O-phosphotransferase, EC 2.7.1.40
   Uridine diphosphate + Phosphoenolpyruvate + H+, proton -> Pyruvate + Uridine triphosphate  (chloroplast)
   Genes: (At1g32440 and (lcl_CM022214.1_prot_KAF7001001.1_2936 or lcl_CM022215.1_prot_KAF7008410.1_3183 or lcl_CM022216.1_prot_KAF7015677.1_2983)) or ((lcl_CM022214.1_prot_KAF7001001.1_2936 or lcl_CM022215.1_prot_KAF7008410.1_3183 or lcl_CM022216.1_prot_KAF7015677.1_2983) and (lcl_CM022217.1_prot_KAF7023061.1_3115 or lcl_CM022217.1_prot_KAF7023062.1_3116 or lcl_CM022218.1_prot_KAF7030010.1_3530 or lcl_CM022218.1_prot_KAF7030011.1_3529 or lcl_CM022218.1_prot_KAF7030012.1_3531 or lcl_CM022218.1_prot_KAF7030014.1_3534 or lcl_CM022218.1_prot_KAF7030015.1_3533 or lcl_CM022218.1_prot_KAF7030016.1_3535 or lcl_CM022219.1_prot_KAF7037085.1_3099 or lcl_CM022219.1_prot_KAF7037086.1_3100))

10. UTP:D-fructose-6-phosphate 1-phosphotransferase, EC 2.7.1.11
   Uridine triphosphate + H+, proton + D-Fructose 6-phosphate -> Uridine diphosphate + Fructose 1,6-bisphosphate  (chloroplast)
   Genes: CFC21_064688 or CFC21_076456 or CFC21_076458 or CFC21_077806 or CFC21_087828 or CFC21_107203 or CFC21_107208

11. ITP:pyruvate 2-O-phosphotransferase, EC 2.7.1.40
   Phosphoenolpyruvate + 2 H+, proton + IDP -> Pyruvate + ITP  (chloroplast)
   Genes: (At1g32440 and (lcl_CM022214.1_prot_KAF7001001.1_2936 or lcl_CM022215.1_prot_KAF7008410.1_3183 or lcl_CM022216.1_prot_KAF7015677.1_2983)) or ((lcl_CM022214.1_prot_KAF7001001.1_2936 or lcl_CM022215.1_prot_KAF7008410.1_3183 or lcl_CM022216.1_prot_KAF7015677.1_2983) and (lcl_CM022217.1_prot_KAF7023061.1_3115 or lcl_CM022217.1_prot_KAF7023062.1_3116 or lcl_CM022218.1_prot_KAF7030010.1_3530 or lcl_CM022218.1_prot_KAF7030011.1_3529 or lcl_CM022218.1_prot_KAF7030012.1_3531 or lcl_CM022218.1_prot_KAF7030014.1_3534 or lcl_CM022218.1_prot_KAF7030015.1_3533 or lcl_CM022218.1_prot_KAF7030016.1_3535 or lcl_CM022219.1_prot_KAF7037085.1_3099 or lcl_CM022219.1_prot_KAF7037086.1_3100))

12. ITP:D-glucose 6-phosphotransferase, EC 2.7.1.1
   Glucose + ITP -> D-Glucose 6-phosphate + IDP  (chloroplast)
   Genes: CFC21_014342 or CFC21_014344 or CFC21_014346 or CFC21_020634

13. ITP:D-fructose-6-phosphate 1-phosphotransferase, EC 2.7.1.11
   ITP + D-Fructose 6-phosphate -> IDP + Fructose 1,6-bisphosphate  (chloroplast)
   Genes: CFC21_064688 or CFC21_076456 or CFC21_076458 or CFC21_077806 or CFC21_087828 or CFC21_107203 or CFC21_107208

14. dATP:pyruvate 2-O-phosphotransferase, EC 2.7.1.40
   Phosphoenolpyruvate + H+, proton + dADP -> Pyruvate + dATP  (chloroplast)
   Genes: (At1g32440 and (lcl_CM022214.1_prot_KAF7001001.1_2936 or lcl_CM022215.1_prot_KAF7008410.1_3183 or lcl_CM022216.1_prot_KAF7015677.1_2983)) or ((lcl_CM022214.1_prot_KAF7001001.1_2936 or lcl_CM022215.1_prot_KAF7008410.1_3183 or lcl_CM022216.1_prot_KAF7015677.1_2983) and (lcl_CM022217.1_prot_KAF7023061.1_3115 or lcl_CM022217.1_prot_KAF7023062.1_3116 or lcl_CM022218.1_prot_KAF7030010.1_3530 or lcl_CM022218.1_prot_KAF7030011.1_3529 or lcl_CM022218.1_prot_KAF7030012.1_3531 or lcl_CM022218.1_prot_KAF7030014.1_3534 or lcl_CM022218.1_prot_KAF7030015.1_3533 or lcl_CM022218.1_prot_KAF7030016.1_3535 or lcl_CM022219.1_prot_KAF7037085.1_3099 or lcl_CM022219.1_prot_KAF7037086.1_3100))

15. dATP:D-glucose 6-phosphotransferase, EC 2.7.1.1
   Glucose + H+, proton + dATP -> D-Glucose 6-phosphate + dADP  (chloroplast)
   Genes: CFC21_014342 or CFC21_014344 or CFC21_014346 or CFC21_020634

16. dATP:D-glucosamine 6-phosphotransferase, EC 2.7.1.1
   H+, proton + dATP + D-Glucosamine -> dADP + D-Glucosamine 6-phosphate  (chloroplast)
   Genes: CFC21_014342 or CFC21_014344 or CFC21_014346 or CFC21_020634 or lcl_CM022211.1_prot_KAF6985676.1_4268 or lcl_CM022211.1_prot_KAF6985677.1_4269 or lcl_CM022212.1_prot_KAF6991179.1_4399 or lcl_CM022213.1_prot_KAF6996909.1_4410 or lcl_CM022214.1_prot_KAF6998204.1_61 or lcl_CM022214.1_prot_KAF6998206.1_63 or lcl_CM022214.1_prot_KAF6998208.1_65 or lcl_CM022215.1_prot_KAF7005517.1_198 or lcl_CM022216.1_prot_KAF7012889.1_102 or lcl_CM022217.1_prot_KAF7023543.1_3620 or lcl_CM022218.1_prot_KAF7030499.1_4042 or lcl_CM022218.1_prot_KAF7030501.1_4044 or lcl_CM022219.1_prot_KAF7037586.1_3617 or lcl_CM022219.1_prot_KAF7037587.1_3618

17. 5,10-Methenyltetrahydrofolate 5-hydrolase (decyclizing), EC 3.5.4.9
   H2O, water + 5,10-Methenyltetrahydrofolate <-> H+, proton + 10-Formyltetrahydrofolate  (chloroplast)
   Genes: CFC21_082083 or CFC21_088944 or CFC21_091367

18. beta-D-Glucose 6-phosphate ketol-isomerase, EC 5.3.1.9
   2 H+, proton + beta-D-glucose 6-phosphate <-> D-Fructose 6-phosphate  (chloroplast)
   Genes: CFC21_017968 or CFC21_072000 or CFC21_077992 or CFC21_077995 or lcl_CM022214.1_prot_KAF7002480.1_4474 or lcl_CM022223.1_prot_KAF7059277.1_3024 or lcl_CM022224.1_prot_KAF7065934.1_3154 or lcl_CM022225.1_prot_KAF7072921.1_3292 or lcl_CM022225.1_prot_KAF7072926.1_3297

19. L-glutamate:ferredoxin oxidoreductase (deaminating), EC 1.4.7.1
   Ammonia + alpha-Ketoglutarate, 2-Oxoglutarate + 2 H+, proton + 2 Reduced ferredoxin -> H2O, water + Glutamate + 2 Oxidized ferredoxin  (chloroplast)
   Genes: CFC21_015653 or CFC21_028344 or lcl_CM022214.1_prot_KAF6999661.1_1551 or lcl_CM022214.1_prot_KAF6999662.1_1552 or lcl_CM022215.1_prot_KAF7007085.1_1823 or lcl_CM022216.1_prot_KAF7014334.1_1595

20. L-histidinol:NAD+ oxidoreductase, EC 1.1.1.23
   H2O, water + 2 NAD+ + L-histidinol -> 2 NADH + 2 H+, proton + L-Histidine  (chloroplast)
   Genes: CFC21_023685 or CFC21_030016 or lcl_CM022215.1_prot_KAF7009074.1_3865 or lcl_CM022215.1_prot_KAF7009076.1_3864 or lcl_CM022216.1_prot_KAF7016397.1_3731
   Note: Imported from aragem model, gpr from Uniprot

21. tRNA (N6-dimethylallyladenosine):sulfur-donor,S-adenosyl-L-methionine C2-methylthiotransferase, EC 2.8.4.3
   NADPH + 2 S-Adenosylmethionine + tRNA containing 6-isopentenyladenosine + Sulfur donor <-> NADP+ + Adenosylhomocysteine + L-Methionine + H+, proton + 5'-Deoxyadenosine + 2-Methylthio-N6-dimethylallyladenine in tRNA  (chloroplast)
   Genes: CFC21_057570

22. R10646, EC 2.8.4.3
   NADPH + S-Adenosylmethionine + tRNA containing 6-isopentenyladenosine + Sulfur donor <-> NADP+ + L-Methionine + 5'-Deoxyadenosine + 2-Thio-N6-dimethylallyladenine in tRNA  (chloroplast)
   Genes: CFC21_057570

23. L-methionine:thioredoxin-disulfide S-oxidoreductase, EC 1.8.4.11
   H2O, water + L-Methionine + Thioredoxin disulfide <-> Thioredoxin + L-Methionine (S)-S-oxide  (chloroplast)
   Genes: CFC21_011910

24. O3-acetyl-L-serine:thiosulfate 2-amino-2-carboxyethyltransferase (reducing, L-cysteine-forming);, EC 2.5.1.47
   O-Acetyl-L-serine + Thiosulfate + Thioredoxin <-> Acetate + 2 H+, proton + Sulfite + Cysteine + Thioredoxin disulfide  (chloroplast)
   Genes: CFC21_034114 or CFC21_039936 or CFC21_046011 or CFC21_063958 or lcl_CM022217.1_prot_KAF7021117.1_1107 or lcl_CM022218.1_prot_KAF7027952.1_1399 or lcl_CM022219.1_prot_KAF7035086.1_1042

25. R10647, EC 2.8.4.3
   S-Adenosylmethionine + 2-Thio-N6-dimethylallyladenine in tRNA <-> Adenosylhomocysteine + H+, proton + 2-Methylthio-N6-dimethylallyladenine in tRNA  (chloroplast)
   Genes: CFC21_057570

26. ATP:HCO3- phosphotransferase, EC 6.3.5.5
   Adenosine 5-triphosphate + 2 H+, proton + Bicarbonate -> Adenosine 5-diphosphate + Carboxyphosphate  (chloroplast)
   Genes: CFC21_065334 or CFC21_071076 or CFC21_077062 or lcl_CM022217.1_prot_KAF7022644.1_2684 or lcl_CM022218.1_prot_KAF7029647.1_3154 or lcl_CM022219.1_prot_KAF7036665.1_2677

27. ADP:D-ribose-5-phosphate adenylyltransferase, EC 2.7.7.35
   Adenosine 5-diphosphate + 3 H+, proton + D-Ribose 5-phosphate -> Orthophosphate + ADP-ribose  (chloroplast)
   Genes: unknown gene
   Note: Evidence and GPR from Uniprot or BRENDA

28. ADP aminohydrolase, EC 3.5.4.17, 3.5.4.7
   H2O, water + Adenosine 5-diphosphate + 4 H+, proton -> Ammonia + IDP  (chloroplast)
   Genes: Potri.006G102000 or Potri.016G119300
   Note: Evidence and GPR from Uniprot or BRENDA

29. R10949, EC 6.3.5.5
   Ammonia + Carboxyphosphate -> Orthophosphate + 3 H+, proton + Carbamate  (chloroplast)
   Genes: CFC21_065334 or CFC21_071076 or CFC21_077062 or lcl_CM022217.1_prot_KAF7022644.1_2684 or lcl_CM022218.1_prot_KAF7029647.1_3154 or lcl_CM022219.1_prot_KAF7036665.1_2677

30. adomet-dependent methyltransferase, EC 2.1.1.-
   S-Adenosylmethionine + Tetrahydropteroyltri-L-glutamate <-> Adenosylhomocysteine + H+, proton + 5-Methyltetrahydropteroyltri-L-glutamate  (chloroplast)
   Note: see doi.org/10.1074/jbc.M313250200

31. Dihydrolipoamide:NAD+ oxidoreductase, EC 1.8.1.4
   NAD+ + Dihydrolipoamide <-> NADH + H+, proton + Lipoamide  (chloroplast)
   Genes: (lcl_CM022211.1_prot_KAF6982340.1_847 or lcl_CM022212.1_prot_KAF6987888.1_1017) and AT2G35370 and (lcl_CM022217.1_prot_KAF7023211.1_3270 or lcl_CM022218.1_prot_KAF7030142.1_3669 or lcl_CM022219.1_prot_KAF7037214.1_3231) and (lcl_CM022214.1_prot_KAF7003755.1_5780 or lcl_CM022215.1_prot_KAF7011171.1_6044 or lcl_CM022216.1_prot_KAF7018499.1_5896)

32. dGTP:pyruvate 2-O-phosphotransferase, EC 2.7.1.40
   Phosphoenolpyruvate + 2 H+, proton + dGDP -> Pyruvate + dGTP  (chloroplast)
   Genes: (At1g32440 and (lcl_CM022214.1_prot_KAF7001001.1_2936 or lcl_CM022215.1_prot_KAF7008410.1_3183 or lcl_CM022216.1_prot_KAF7015677.1_2983)) or ((lcl_CM022214.1_prot_KAF7001001.1_2936 or lcl_CM022215.1_prot_KAF7008410.1_3183 or lcl_CM022216.1_prot_KAF7015677.1_2983) and (lcl_CM022217.1_prot_KAF7023061.1_3115 or lcl_CM022217.1_prot_KAF7023062.1_3116 or lcl_CM022218.1_prot_KAF7030010.1_3530 or lcl_CM022218.1_prot_KAF7030011.1_3529 or lcl_CM022218.1_prot_KAF7030012.1_3531 or lcl_CM022218.1_prot_KAF7030014.1_3534 or lcl_CM022218.1_prot_KAF7030015.1_3533 or lcl_CM022218.1_prot_KAF7030016.1_3535 or lcl_CM022219.1_prot_KAF7037085.1_3099 or lcl_CM022219.1_prot_KAF7037086.1_3100))

33. D-O-Phosphoserine phosphohydrolase, EC 3.1.3.3
   H2O, water + O-Phospho-D-serine <-> Orthophosphate + 2 H+, proton + D-Serine  (chloroplast)
   Genes: CFC21_015839 or CFC21_028546 or CFC21_096692 or CFC21_101693 or CFC21_108102

34. ATP:adenylylsulfate 3'-phosphotransferase, EC 2.7.1.25
   Adenosine 5-triphosphate + H+, proton + Adenylyl selenate -> Adenosine 5-diphosphate + 3'-Phosphoadenylyl selenate  (chloroplast)
   Genes: CFC21_022791 or CFC21_033914 or CFC21_045812 or CFC21_045827 or CFC21_051255 or CFC21_058562 or CFC21_062642
   Note: Imported from aragem model, gpr from Uniprot

35. rxn11637
   NADPH + 3'-Phosphoadenylyl selenate -> NADP+ + H+, proton + Selenite + Adenosine 3',5'-bisphosphate  (chloroplast)
   Genes: unknown gene
   Note: Evidence and GPR from Uniprot or BRENDA

36. Formyl-L-methionyl peptide amidohydrolase, EC 3.5.1.88
   H2O, water + Formyl-L-methionyl peptide <-> Formate + H+, proton + Methionyl peptide  (chloroplast)
   Genes: CFC21_035292 or CFC21_047204

37. ATP:5-fluorouridine 5'-phosphotransferase, EC 2.7.1.48
   Adenosine 5-triphosphate + H+, proton + 5-Fluorouridine -> Adenosine 5-diphosphate + 5-Fluorouridine monophosphate  (chloroplast)
   Genes: lcl_CM022231.1_prot_KAF7108582.1_3163
   Note: Imported from aragem model, gpr from Uniprot

38. ATP:D-fructose 6-phosphotransferase, EC 2.7.1.1, 2.7.1.4
   Adenosine 5-triphosphate + H+, proton + D-Fructose -> Adenosine 5-diphosphate + D-Fructose 6-phosphate  (chloroplast)
   Genes: CFC21_014342 or CFC21_014344 or CFC21_014346 or CFC21_020634 or CFC21_096914 or CFC21_101943 or CFC21_108323
   Note: Imported from aragem model, gpr from Uniprot

39. NADPH:oxidized-thioredoxin oxidoreductase, EC 1.8.1.9
   NADPH + H+, proton + Thioredoxin disulfide -> NADP+ + Thioredoxin  (chloroplast)
   Genes: CFC21_022077 or lcl_CM022214.1_prot_KAF6999681.1_1573 or lcl_CM022214.1_prot_KAF6999682.1_1572 or lcl_CM022215.1_prot_KAF7007110.1_1848

40. protein N6-(dihydrolipoyl)lysine:NAD+ oxidoreductase, EC 1.8.1.4
   NAD+ + [Protein]-N6-[(R)-dihydrolipoyl]-L-lysine <-> NADH + H+, proton + Protein N6-(lipoyl)lysine  (chloroplast)
   Genes: (lcl_CM022211.1_prot_KAF6982340.1_847 or lcl_CM022212.1_prot_KAF6987888.1_1017) and AT2G35370 and (lcl_CM022217.1_prot_KAF7023211.1_3270 or lcl_CM022218.1_prot_KAF7030142.1_3669 or lcl_CM022219.1_prot_KAF7037214.1_3231) and (lcl_CM022214.1_prot_KAF7003755.1_5780 or lcl_CM022215.1_prot_KAF7011171.1_6044 or lcl_CM022216.1_prot_KAF7018499.1_5896)

41. ferredoxin:thioredoxin disulfide oxidoreductase, EC 1.8.7.2
   2 H+, proton + 2 Reduced ferredoxin + Thioredoxin disulfide -> 2 Oxidized ferredoxin + Thioredoxin  (chloroplast)
   Genes: lcl_CM022228.1_prot_KAF7087521.1_59

42. magnesium-protoporphyrin-IX 13-monomethyl ester,NADPH:oxygen oxidoreductase (hydroxylating), EC 1.14.13.81
   3 NADPH + 3 O2, oxygen + 2 H+, proton + Magnesium protoporphyrin monomethyl ester -> 5 H2O, water + 3 NADP+ + Divinylprotochlorophyllide  (chloroplast)
   Genes: CFC21_035170 or lcl_CM022217.1_prot_KAF7022406.1_2436 or lcl_CM022217.1_prot_KAF7022407.1_2435 or lcl_CM022217.1_prot_KAF7022408.1_2434 or lcl_CM022218.1_prot_KAF7029354.1_2850 or lcl_CM022218.1_prot_KAF7029355.1_2851 or lcl_CM022219.1_prot_KAF7036367.1_2369
   Note: Imported from aragem model, gpr from Uniprot

43. 3-ketolactose galactohydrolase, EC 3.2.1.23
   H2O, water + 3-Ketolactose -> beta-D-Glucose + 3-Keto-beta-D-galactose  (chloroplast)
   Genes: CFC21_045421
   Note: Imported from aragem model, gpr from Uniprot

44. glutathione: 5-HPETE oxidoreductase, EC 1.11.1.12
   2 Glutathione + 5(S)-HPETE <-> H2O, water + Glutathione disulfide + 5(S)-HETE  (chloroplast)
   Genes: CFC21_101489 or CFC21_107916 or lcl_CM022230.1_prot_KAF7099908.1_660 or lcl_CM022231.1_prot_KAF7107267.1_1815

45. glutathione: 15-HPETE oxidoreductase, EC 1.11.1.12
   2 Glutathione + 15(S)-HPETE <-> H2O, water + Glutathione disulfide + (15S)-15-Hydroxy-5,8,11-cis-13-trans-eicosatetraenoate  (chloroplast)
   Genes: CFC21_101489 or CFC21_107916 or lcl_CM022230.1_prot_KAF7099908.1_660 or lcl_CM022231.1_prot_KAF7107267.1_1815

46. sucrose alpha-glucohydrolase, EC 3.2.1.20, 3.2.1.26, 3.2.1.48
   H2O, water + Sucrose -> alpha-D-Glucose + beta-D-Fructose  (chloroplast)
   Genes: CFC21_035203 or CFC21_041264 or CFC21_047144 or lcl_CM022214.1_prot_KAF7001668.1_3635 or lcl_CM022214.1_prot_KAF7001669.1_3636
   Note: Imported from aragem model, gpr from Uniprot

47. cyanoglycoside glucohydrolase, EC 3.2.1.21
   H2O, water + Cyanoglycoside -> Glucose + Cyanohydrin  (chloroplast)
   Genes: CFC21_026614 or CFC21_026615 or CFC21_026618 or CFC21_033114 or CFC21_033119 or CFC21_073769
   Note: Imported from aragem model, gpr from Uniprot

48. 2-Carboxy-D-arabinitol-1-phosphate 1-phosphohydrolase, EC 3.1.3.63
   H2O, water + 2-Carboxy-D-arabinitol 1-phosphate <-> Orthophosphate + 2 H+, proton + 2-Carboxy-D-arabinitol  (chloroplast)
   Genes: CFC21_052636 or CFC21_061271

49. octanoyl-[acp]:protein N6-octanoyltransferase, EC 2.3.1.181
   [FA0706] 8:0-acp [Octanoyl-(acyl-carrier-protein)] + [Lipoyl-carrier protein]-L-lysine <-> H+, proton + holo-[acyl-carrier-protein] + [Protein]-N6-(octanoyl)-L-lysine  (chloroplast)
   Genes: CFC21_040321 or CFC21_064368 or CFC21_093218

50. ATP:D-glucosamine 6-phosphotransferase, EC 2.7.1.1
   Adenosine 5-triphosphate + H+, proton + D-Glucosamine -> Adenosine 5-diphosphate + D-Glucosamine 6-phosphate  (chloroplast)
   Genes: CFC21_014342 or CFC21_014344 or CFC21_014346 or CFC21_020634 or lcl_CM022211.1_prot_KAF6985676.1_4268 or lcl_CM022211.1_prot_KAF6985677.1_4269 or lcl_CM022212.1_prot_KAF6991179.1_4399 or lcl_CM022213.1_prot_KAF6996909.1_4410 or lcl_CM022214.1_prot_KAF6998204.1_61 or lcl_CM022214.1_prot_KAF6998206.1_63 or lcl_CM022214.1_prot_KAF6998208.1_65 or lcl_CM022215.1_prot_KAF7005517.1_198 or lcl_CM022216.1_prot_KAF7012889.1_102 or lcl_CM022217.1_prot_KAF7023543.1_3620 or lcl_CM022218.1_prot_KAF7030499.1_4042 or lcl_CM022218.1_prot_KAF7030501.1_4044 or lcl_CM022219.1_prot_KAF7037586.1_3617 or lcl_CM022219.1_prot_KAF7037587.1_3618